One subsystem of 1650661.0 (lanl/friendlyNets), a genome-scale metabolic model of Clostridium phoceensis: 14 reactions and 8 genes.
The model file names no subsystems; reactions are grouped by the subsystem or pathway that their identifiers have in BiGG, VMH, KEGG or MetaCyc, so a group may be only a fragment of its pathway.

- 2-C-methyl-D-erythritol4-phosphate + NADP ⇌ 1-deoxy-D-xylulose5-phosphate + NADPH + H+ in the cytosol. 1-Deoxy-D-xylulose-5-phosphate isomeroreductase (EC 1.1.1.267), encoded by WP_050624733.1.
- CTP + 2-C-methyl-D-erythritol4-phosphate → PPi + 4--cytidine5-diphospho-2-C-methyl-D-erythritol in the cytosol. CTP: 2-C-Methyl-D-erythritol 4-phosphate cytidylyltransferase (EC 2.7.7.60), encoded by WP_050625488.1.
- 4--cytidine5-diphospho-2-C-methyl-D-erythritol + ATP → ADP + H+ + 2-phospho-4--cytidine5-diphospho-2-C-methyl-D-erythritol in the cytosol. ATP:4-(Cytidine 5'-diphospho)-2-C-methyl-D-erythritol 2-phosphotransferase (EC 2.7.1.148), encoded by WP_050622581.1.
- 2-phospho-4--cytidine5-diphospho-2-C-methyl-D-erythritol ⇌ 2-C-methyl-D-erythritol2-4-cyclodiphosphate + CMP in the cytosol. 2-Phospho-4-(cytidine 5'-diphospho)-2-C-methyl-D-erythritol CMP-lyase (cyclizing) (EC 4.6.1.12), encoded by WP_050624844.1.
- 2 H+ + 2-C-methyl-D-erythritol2-4-cyclodiphosphate + 2 Reducedferredoxin → H2O + 1-Hydroxy-2-methyl-2-butenyl 4-diphosphate + 2 Oxidizedferredoxin in the cytosol. (E)-4-hydroxy-3-methylbut-2-en-1-yl-diphosphate:oxidized ferredoxinoxidoreductase (hydrating) (EC 1.17.7.1), no gene assigned.
- 1-Hydroxy-2-methyl-2-butenyl 4-diphosphate + NADH + H+ → H2O + NAD + DMAPP in the cytosol. 1-hydroxy-2-methyl-2-(E)-butenyl 4-diphosphate reductase (dmpp) (EC 1.17.1.2), encoded by WP_050624846.1.
- Isopentenyldiphosphate ⇌ DMAPP in the cytosol. Isopentenyl-diphosphate delta3-delta2-isomerase (EC 5.3.3.2), encoded by WP_050624567.1.
- Isopentenyldiphosphate + DMAPP → PPi + H+ + Geranyldiphosphate in the cytosol. Dimethylallyl-diphosphate:isopentenyl-diphosphate (EC 2.5.1.1), no gene assigned.
- Geranyldiphosphate + Isopentenyldiphosphate → PPi + H+ + Farnesyldiphosphate in the cytosol. Geranyl-diphosphate:isopentenyl-diphosphate geranyltrans-transferase (EC 2.5.1.10), encoded by WP_050624610.1.
- 4 Isopentenyldiphosphate + Farnesyldiphosphate → 4 PPi + 4 H+ + all-trans-Heptaprenyl diphosphate in the cytosol. (2E,6E)-farnesyl-diphosphate:isopentenyl-diphosphate farnesyltranstransferase (adding 4 isopentenyl units) (EC 2.5.1.30), encoded by WP_242850279.1.
- NADPH + H+ + 1-Hydroxy-2-methyl-2-butenyl 4-diphosphate → H2O + NADP + Isopentenyldiphosphate in the cytosol. isopentenyl-diphosphate:NAD(P)+ oxidoreductase (EC 1.17.1.2), encoded by WP_050624846.1.
- 7 Isopentenyldiphosphate + trans,trans,cis-Geranylgeranyl diphosphate → 7 PPi + 7 H+ + Bactoprenyl diphosphate in the cytosol. (2E,6E)-farnesyl-diphosphate:isopentenyl-diphosphate cistransferase (adding 8 isopentenyl units) (EC 2.5.1.31), no gene assigned.
- Protein C-terminal S-farnesyl-L-cysteine methyl ester + S-Adenosyl-homocysteine → Protein C-terminal S-farnesyl-L-cysteine + S-Adenosyl-L-methionine in the cytosol. S-Adenosyl-L-methionine:protein-C-terminal-S-farnesyl-L-cysteine O-methyltransferase (EC 2.1.1.100), no gene assigned.
- H+ + Methanol + Protein C-terminal S-farnesyl-L-cysteine → H2O + Protein C-terminal S-farnesyl-L-cysteine methyl ester in the cytosol. prenylcycteine methylesterase (EC 3.1.1.-), no gene assigned.

Genes: WP_050624733.1, WP_050624567.1, WP_050624844.1, WP_050622581.1, WP_050624846.1, WP_050625488.1, WP_050624610.1, WP_242850279.1

Subsystem: Terpenoid backbone biosynthesis